Fatty Acid Degradation in an organism or community that the file does not name
Subsystem of BR_RA_Cellulose (itsamit/BovineGut), a genome-scale metabolic model of an organism or community that the file does not name. It holds 4 reactions and 6 genes.
The model file names no subsystems; reactions are grouped by the subsystem or pathway that their identifiers have in BiGG, VMH, KEGG or MetaCyc, so a group may be only a fragment of its pathway.

- 1-Alcohol + NAD <-> RCHO + NADH + H+ in the c0br. primary_alcohol:NAD+ oxidoreductase (EC 1.1.1.1, 1.1.1.71), encoded by fig|6666666.1104739.peg.953.
- (S)-3-Hydroxybutyryl-CoA + NAD <-> Acetoacetyl-CoA + NADH + H+ in the c0ra. (S)-3-Hydroxybutanoyl-CoA:NAD+ oxidoreductase (EC 1.1.1.211, 1.1.1.35), encoded by (unknown gene and (fig|6666666.1104744.peg.2092)) or fig|6666666.1104744.peg.2092.
- 1-Alcohol + NAD <-> RCHO + NADH + H+ in the c0ra. primary_alcohol:NAD+ oxidoreductase (EC 1.1.1.1, 1.1.1.71), encoded by fig|6666666.1104744.peg.3680 or fig|6666666.1104744.peg.3371 or fig|6666666.1104744.peg.3437.
- (S)-3-Hydroxybutyryl-CoA <-> Crotonyl-CoA + H2O in the c0ra. (S)-3-Hydroxybutanoyl-CoA hydro-lyase (EC 4.2.1.-, 4.2.1.17, 4.2.1.55), encoded by fig|6666666.1104744.peg.2088.